Cardiolipin Biosynthesis CL(a-13:0/21:0/24:0/25:0) (SMP0338822)

Organism: Mus musculus
Category: Metabolite Pathway / Metabolic

Description:
Cardiolipin (CL) is an important component of the inner mitochondrial membrane where it constitutes about 20% of the total lipid composition. It is essential for the optimal function of numerous enzymes that are involved in mitochondrial energy metabolism (Wikipedia). Cardiolipin biosynthesis occurs mainly in the mitochondria, but there also exists an alternative synthesis route for CDP-diacylglycerol that takes place in the endoplasmic reticulum. This second route may supplement this pathway. All membrane-localized enzymes are coloured dark green in the image. First, dihydroxyacetone phosphate (or glycerone phosphate) from glycolysis is used by the cytosolic enzyme glycerol-3-phosphate dehydrogenase [NAD(+)] to synthesize sn-glycerol 3-phosphate. Second, the mitochondrial outer membrane enzyme glycerol-3-phosphate acyltransferase esterifies an acyl-group to the sn-1 position of sn-glycerol 3-phosphate to form 1-acyl-sn-glycerol 3-phosphate (lysophosphatidic acid or LPA). Third, the enzyme 1-acyl-sn-glycerol-3-phosphate acyltransferase converts LPA into phosphatidic acid (PA or 1,2-diacyl-sn-glycerol 3-phosphate) by esterifying an acyl-group to the sn-2 position of the glycerol backbone. PA is then transferred to the inner mitochondrial membrane to continue cardiolipin synthesis. Fourth, magnesium-dependent phosphatidate cytidylyltransferase catalyzes the conversion of PA into CDP-diacylglycerol. Fifth, CDP-diacylglycerol--glycerol-3-phosphate 3-phosphatidyltransferase synthesizes phosphatidylglycerophosphate (PGP). Sixth, phosphatidylglycerophosphatase and protein-tyrosine phosphatase dephosphorylates PGP to form phosphatidylglycerol (PG). Last, cardiolipin synthase catalyzes the synthesis of cardiolipin by transferring a phosphatidyl group from a second CDP-diacylglycerol to PG. It requires a divalent metal cation cofactor.

References:
PMID 3027100, PMID 3755721, PMID 3015943, PMID 1721057, PMID 16682971, PMID 16141072